AGORA2 Bacillus subtilis subsp subtilis str SMY: Glyoxylate and dicarboxylate metabolism
Organism: Bacillus subtilis subsp subtilis str SMY
10 reactions and 14 genes.

1. Formate Dehydrogenase, EC 1.2.1.2
   Formate + NAD+ → CO2 + NADH  (cytosol)
   Genes: (SMY_RS14865 or SMY_RS06810) or SMY_RS22175 or SMY_RS19930

2. (R,R)-tartrate carboxy-lyase (D-glycerate-forming), EC 4.1.1.73
   H+ + L-tartrate ⇌ CO2 + D-glycerate  (cytosol)
   Genes: SMY_RS02320 and SMY_RS02320

3. tartronate semialdehyde reductase, NADP, EC 1.1.1.60
   2-Hydroxy-3-oxopropanoate + H+ + NADPH ⇌ D-glycerate + NADP+  (cytosol)
   Genes: SMY_RS07830

4. tartrate dehydrogenase, EC 1.1.1.93
   NAD+ + L-tartrate ⇌ H+ + NADH + Oxaloglycolate  (cytosol)
   Genes: SMY_RS02320 and SMY_RS02320

5. meso-Tartaric acid:NAD+ oxidoreductase, EC 1.1.1.93
   NAD+ + meso-Tartrate ⇌ H+ + NADH + Oxaloglycolate  (cytosol)
   Genes: SMY_RS02320 and SMY_RS02320

6. tartronate semialdehyde reductase irreversible
   2-Hydroxy-3-oxopropanoate + H+ + NADH → D-glycerate + NAD+  (cytosol)
   Genes: SMY_RS07830

7. Glyoxylate Oxidase
   glyoxylate + H2O + NAD+ → 2 H+ + NADH + oxalate(2-)  (cytosol)
   Genes: SMY_RS21030 or SMY_RS20580 or SMY_RS04190 or SMY_RS10685 or SMY_RS21560

8. Glycolate dehydrogenase (NAD), EC 1.1.1.26
   glyoxylate + H+ + NADH → glycolate + NAD+  (cytosol)
   Genes: SMY_RS18870 and (SMY_RS18870 or SMY_RS10255)

9. Glycolate oxidase, EC 1.1.3.15
   glycolate + O2 → glyoxylate + Hydrogen peroxide  (cytosol)
   Genes: SMY_RS15645 and unknown gene

10. Glycolate Dehydrogenase (NADP), EC 1.1.1.79
   glyoxylate + H+ + NADPH → glycolate + NADP+  (cytosol)
   Genes: SMY_RS18870 and (SMY_RS10255 or SMY_RS18870)